Urea cycle/amino group metabolism in an organism or community that the file does not name
Subsystem of Skeletal Muscle ['T1(81365)'] (ACabbia/tissueModels-distance), a genome-scale metabolic model of an organism or community that the file does not name. It holds 9 reactions and 13 genes.
The model file names no subsystems; reactions are grouped by the subsystem or pathway that their identifiers have in BiGG, VMH, KEGG or MetaCyc, so a group may be only a fragment of its pathway.

1. arginase (ARGN), EC 3.5.3.1
   L-argininium(1+) + H2O -> ornithine + Urea  (cytoplasm)
   Genes: HGNC:663 or HGNC:664

2. glycine amidinotransferase (c) (GLYAMDTRc), EC 2.1.4.1
   L-argininium(1+) + glycine <-> guanidinoacetic acid + ornithine  (cytoplasm)
   Genes: HGNC:4175

3. guanidinoacetate N-methyltransferase (c) (GACMTRc), EC 2.1.1.2
   S-adenosyl-L-methionine + guanidinoacetic acid <-> S-adenosyl-L-homocysteine + creatine + H+  (cytoplasm)
   Genes: HGNC:4136

4. ATP Creatine kinase (c) (CKc), EC 2.7.3.2
   ATP(4-) + creatine <-> ADP(3-) + H+ + N-phosphocreatinate(2-)  (cytoplasm)
   Genes: (HGNC:1991 and HGNC:1994) or HGNC:1991 or HGNC:1994

5. Urea transport via diffusion (UREAtm)
   Urea [cytoplasm] <-> Urea [mitochondrion]
   Genes: HGNC:643

6. arginase (m) (ARGNm), EC 3.5.3.1
   L-argininium(1+) + H2O -> ornithine + Urea  (mitochondrion)
   Genes: HGNC:664

7. ornithine transaminase reversible (m) (ORNTArm), EC 2.6.1.13
   2-oxoglutarate(2-) + ornithine <-> L-glutamic 5-semialdehyde + L-glutamate(1-)  (mitochondrion)
   Genes: HGNC:8091

8. ATP Creatine kinase (CK), EC 2.7.3.2
   ATP(4-) + creatine <-> ADP(3-) + H+ + N-phosphocreatinate(2-)  (mitochondrion)
   Genes: HGNC:1995 or HGNC:1996 or HGNC:31736

9. spermine synthase (SPRMS), EC 2.5.1.16, 2.5.1.22
   S-adenosylmethioninaminium + spermidine(3+) -> 5'-S-methyl-5'-thioadenosine + H+ + spermine(4+)  (cytoplasm)
   Genes: HGNC:11123 or HGNC:11296